v4.1.2 (JBiaggi/GECKO): Transport, envelope
Organism: Yarrowia lipolytica
4 reactions.

reaction | equation | compartment | EC | gene rule | PMID
1-phosphatidyl-1D-myo-inositol 4,5-bisphosphate transport, cell envelope-cytoplasm | 1-phosphatidyl-1D-myo-inositol 4,5-bisphosphate [cell envelope] → 1-phosphatidyl-1D-myo-inositol 4,5-bisphosphate [cytoplasm] | several | - | - | -
1-phosphatidyl-1D-myo-inositol 4,5-bisphosphate transport, cell envelope-cytoplasm (reversible) | 1-phosphatidyl-1D-myo-inositol 4,5-bisphosphate [cytoplasm] → 1-phosphatidyl-1D-myo-inositol 4,5-bisphosphate [cell envelope] | several | - | - | -
1-phosphatidyl-1D-myo-inositol 4-phosphate transport, cell envelope-cytoplasm | 1-phosphatidyl-1D-myo-inositol 4-phosphate [cell envelope] → 1-phosphatidyl-1D-myo-inositol 4-phosphate [cytoplasm] | several | - | - | -
1-phosphatidyl-1D-myo-inositol 4-phosphate transport, cell envelope-cytoplasm (reversible) | 1-phosphatidyl-1D-myo-inositol 4-phosphate [cytoplasm] → 1-phosphatidyl-1D-myo-inositol 4-phosphate [cell envelope] | several | - | - | -